poly(ribitol phosphate) wall teichoic acid biosynthesis II (S. aureus) in an organism or community that the file does not name
Subsystem of Cecum.out.p_ctg.gfa.seq.fa.len.linear.fa.bin.852 (ParkinsonLab/ChickenGIT_modeling), a genome-scale metabolic model of an organism or community that the file does not name. It holds 4 reactions and 8 genes.

1. ATP phosphohydrolase (protein-secreting) (rxn00062_c0), EC 7.1.2.2, 3.6.3.14
   H2O + ATP → ADP + Phosphate + H+  (cytosol)
   Genes: (sequence_2_272989_274431 and sequence_2_275389_276771) or sequence_2_383172_383762 or sequence_2_597369_595606 or sequence_3_84437_83724 or sequence_3_90634_92346 or sequence_5_17163_18941 or sequence_9_80205_78724
   KEGG R00086; MetaNetX MNXR96131

2. Teichoic acid (unsubstituted) export (rxn10194_c0), EC 7.5.2.4, 3.6.3.40
   Prenol-45n teichoic acid + Peptidoglycan polymer (n-1 subunits) ⇌ H+ + Undecaprenylphosphate + glycerol teichoic acid (n=45), linked, unsubstituted  (cytosol)
   Genes: sequence_3_84437_83724

3. Teichoic acid (glucose substituted) export (rxn10195_c0), EC 7.5.2.4, 3.6.3.40
   Peptidoglycan polymer (n-1 subunits) + Prenol-45n teichoic acid-glucose substituted ⇌ H+ + Undecaprenylphosphate + glycerol teichoic acid (n=45), linked, glucose substituted  (cytosol)
   Genes: sequence_3_84437_83724

4. Teichoic acid (D-alanine substituted) export (rxn10196_c0), EC 7.5.2.4, 3.6.3.40
   Peptidoglycan polymer (n-1 subunits) + Prenol-45n teichoic acid-alanine substituted ⇌ H+ + Undecaprenylphosphate + glycerol teichoic acid (n=45), linked, D-ala substituted  (cytosol)
   Genes: sequence_3_84437_83724